Organism: Mus musculus
Category: Metabolic
Propagated by homology from PW038599

## Reactions among these elements
1. Dihydroxyacetone phosphate + NADH => Glycerol 3-phosphate + NAD; enzyme: Glycerol-3-phosphate dehydrogenase [NAD(+)], cytoplasmic (Gpd1)
2. Octanoyl-CoA + Glycerol 3-phosphate => Coenzyme A + LysoPA(8:0/0:0); enzyme: Glycerol-3-phosphate acyltransferase (Gpam)
3. LysoPA(8:0/0:0) + Isooctadecanoyl-CoA => Coenzyme A + PA(8:0/i-18:0); enzyme: 1-Acyl-sn-glycerol-3-phosphate acyltransferase (Agpat2)
4. PA(8:0/i-18:0) + Water => DG(8:0/i-18:0/0:0) + Phosphate; enzyme: Phosphatidate phosphatase (Lpin1)

## Proteins
Glycerol-3-phosphate dehydrogenase [NAD(+)], cytoplasmic (Gpd1, P13707)

## Metabolites
Coenzyme A; DG(8:0/i-18:0/0:0); Dihydroxyacetone phosphate; Glycerol 3-phosphate; Hydrogen Ion; Isooctadecanoyl-CoA; LysoPA(8:0/0:0); NAD; NADH; Octanoyl-CoA; PA(8:0/i-18:0); Phosphate; TG(8:0/i-18:0/16:0); Water

## Summary
A triglyceride (TG, triacylglycerol, TAG, or triacylglyceride) is an ester derived from glycerol and three fatty acids. Triglycerides are the main constituents of body fat in humans and other animals, as well as vegetable fat. They are also present in the blood to enable the bidirectional transference of adipose fat and blood glucose from the liver, and are a major component of human skin oils. (Wikipedia) De novo biosynthesis of triglycerides is also known as the phosphatidic acid pathway, and it is mainly associated with the liver and adipose tissue. All membrane-localized enzymes are coloured dark green in the image. First, dihydroxyacetone phosphate (or glycerone phosphate) from glycolysis is used by the cytosolic enzyme glycerol-3-phosphate dehydrogenase [NAD(+)] to synthesize sn-glycerol 3-phosphate. Second, the mitochondrial outer membrane enzyme glycerol-3-phosphate acyltransferase esterifies an acyl-group to the sn-1 position of sn-glycerol 3-phosphate to form 1-acyl-sn-glycerol 3-phosphate (lysophosphatidic acid or LPA). The next three steps are localized to the endoplasmic reticulum membrane. The enzyme 1-acyl-sn-glycerol-3-phosphate acyltransferase converts LPA into phosphatidic acid (1,2-diacyl-sn-glycerol 3-phosphate) by esterifying an acyl-group to the sn-2 position of the glycerol backbone. Next, magnesium-dependent phosphatidate phosphatase catalyzes the conversion of phosphatidic acid into diacylglycerol. Last, the enzyme diacylglycerol O-acyltransferase synthesizes triacylglycerol from diacylglycerol and a fatty acyl-CoA.

Pathway: De Novo Triacylglycerol Biosynthesis TG(8:0/i-18:0/16:0) (PW147675)